ME_matrix_GlcAer_WT (opencobra/cobratoolbox): Reactions with no subsystem (part 93 of 494)
Organism: an organism or community that the file does not name
61636 reactions.

- 281 H2O + rib_70_elo1_b1208_1_cplx -> 281 EF-G.GDP + 281 EF-Tu.GDP + 18 ala1_tRNA + 8 ala2_tRNA + 12 arg1_tRNA + 2 argU_tRNA + argW_tRNA + 2 argX_tRNA + 9 asn1_tRNA + 16 asp1_tRNA + 4 cysT_tRNA + fmet_tRNA + 4 gln1_tRNA + 3 gln2_tRNA + 20 glu1_tRNA + 17 gly1_tRNA + glyT_tRNA + 7 glyU_tRNA + 562 H+ + 6 hisR_tRNA + 10 ile1_tRNA + 2 ile2_tRNA + 12 leu1_tRNA + 5 leu2_tRNA + 10 leuU_tRNA + 4 leuW_tRNA + 4 leuZ_tRNA + 9 lys1_tRNA + 5 met1_tRNA + 1410 mg2 + 11 phe1_tRNA + 562 Phosphate + 10 pro1_tRNA + 3 pro2_tRNA + 2 proL_tRNA + 3 proM_tRNA + rib_70_elo2_b1208_1_cplx + 3 ser1_tRNA + 2 ser2_tRNA + ser3_tRNA + 2 serT_tRNA + 7 serV_tRNA + 2 thr1_tRNA + 3 thr2_tRNA + 9 thr3_tRNA + 3 thrU_tRNA + 5 trpT_tRNA + 5 tyr1_tRNA + 9 val1_tRNA + 3 val2_tRNA + 7 val3_tRNA. tl_elo_b1208_1_rib2, no gene assigned.
- 2256 EF-G.GTP + 144 EF-Tu.GTP.ala1-tRNA + 64 EF-Tu.GTP.ala2-tRNA + 96 EF-Tu.GTP.arg1-tRNA + 16 EF-Tu.GTP.argU-tRNA + 8 EF-Tu.GTP.argW-tRNA + 16 EF-Tu.GTP.argX-tRNA + 72 EF-Tu.GTP.asn1-tRNA + 128 EF-Tu.GTP.asp1-tRNA + 32 EF-Tu.GTP.cysT-tRNA + 32 EF-Tu.GTP.gln1-tRNA + 24 EF-Tu.GTP.gln2-tRNA + 160 EF-Tu.GTP.glu1-tRNA + 136 EF-Tu.GTP.gly1-tRNA + 8 EF-Tu.GTP.glyT-tRNA + 56 EF-Tu.GTP.glyU-tRNA + 48 EF-Tu.GTP.hisR-tRNA + 80 EF-Tu.GTP.ile1-tRNA + 16 EF-Tu.GTP.ile2-tRNA + 96 EF-Tu.GTP.leu1-tRNA + 40 EF-Tu.GTP.leu2-tRNA + 88 EF-Tu.GTP.leuU-tRNA + 32 EF-Tu.GTP.leuW-tRNA + 32 EF-Tu.GTP.leuZ-tRNA + 72 EF-Tu.GTP.lys1-tRNA + 40 EF-Tu.GTP.met1-tRNA + 88 EF-Tu.GTP.phe1-tRNA + 80 EF-Tu.GTP.pro1-tRNA + 24 EF-Tu.GTP.pro2-tRNA + 16 EF-Tu.GTP.proL-tRNA + 24 EF-Tu.GTP.proM-tRNA + 24 EF-Tu.GTP.ser1-tRNA + 16 EF-Tu.GTP.ser2-tRNA + 8 EF-Tu.GTP.ser3-tRNA + 16 EF-Tu.GTP.serT-tRNA + 56 EF-Tu.GTP.serV-tRNA + 16 EF-Tu.GTP.thr1-tRNA + 24 EF-Tu.GTP.thr2-tRNA + 72 EF-Tu.GTP.thr3-tRNA + 24 EF-Tu.GTP.thrU-tRNA + 40 EF-Tu.GTP.trpT-tRNA + 40 EF-Tu.GTP.tyr1-tRNA + 72 EF-Tu.GTP.val1-tRNA + 24 EF-Tu.GTP.val2-tRNA + 56 EF-Tu.GTP.val3-tRNA + 11280 mg2 + rib_ini_b1208_8 -> rib_70_elo1_b1208_8_cplx. tl_elo_b1208_8_rib1, no gene assigned.
- 2248 H2O + rib_70_elo1_b1208_8_cplx -> 2248 EF-G.GDP + 2248 EF-Tu.GDP + 144 ala1_tRNA + 64 ala2_tRNA + 96 arg1_tRNA + 16 argU_tRNA + 8 argW_tRNA + 16 argX_tRNA + 72 asn1_tRNA + 128 asp1_tRNA + 32 cysT_tRNA + 8 fmet_tRNA + 32 gln1_tRNA + 24 gln2_tRNA + 160 glu1_tRNA + 136 gly1_tRNA + 8 glyT_tRNA + 56 glyU_tRNA + 4496 H+ + 48 hisR_tRNA + 80 ile1_tRNA + 16 ile2_tRNA + 96 leu1_tRNA + 40 leu2_tRNA + 80 leuU_tRNA + 32 leuW_tRNA + 32 leuZ_tRNA + 72 lys1_tRNA + 40 met1_tRNA + 11280 mg2 + 88 phe1_tRNA + 4496 Phosphate + 80 pro1_tRNA + 24 pro2_tRNA + 16 proL_tRNA + 24 proM_tRNA + rib_70_elo2_b1208_8_cplx + 24 ser1_tRNA + 16 ser2_tRNA + 8 ser3_tRNA + 16 serT_tRNA + 56 serV_tRNA + 16 thr1_tRNA + 24 thr2_tRNA + 72 thr3_tRNA + 24 thrU_tRNA + 40 trpT_tRNA + 40 tyr1_tRNA + 72 val1_tRNA + 24 val2_tRNA + 56 val3_tRNA. tl_elo_b1208_8_rib2, no gene assigned.
- 2472 EF-G.GTP + 84 EF-Tu.GTP.ala1-tRNA + 60 EF-Tu.GTP.ala2-tRNA + 144 EF-Tu.GTP.arg1-tRNA + 132 EF-Tu.GTP.asn1-tRNA + 180 EF-Tu.GTP.asp1-tRNA + 12 EF-Tu.GTP.cysT-tRNA + 132 EF-Tu.GTP.gln1-tRNA + 96 EF-Tu.GTP.gln2-tRNA + 72 EF-Tu.GTP.glu1-tRNA + 180 EF-Tu.GTP.gly1-tRNA + 12 EF-Tu.GTP.glyT-tRNA + 12 EF-Tu.GTP.hisR-tRNA + 84 EF-Tu.GTP.ile1-tRNA + 12 EF-Tu.GTP.ile2-tRNA + 108 EF-Tu.GTP.leu1-tRNA + 36 EF-Tu.GTP.leu2-tRNA + 84 EF-Tu.GTP.leuU-tRNA + 12 EF-Tu.GTP.leuW-tRNA + 48 EF-Tu.GTP.leuZ-tRNA + 144 EF-Tu.GTP.lys1-tRNA + 60 EF-Tu.GTP.met1-tRNA + 48 EF-Tu.GTP.phe1-tRNA + 60 EF-Tu.GTP.pro1-tRNA + 24 EF-Tu.GTP.pro2-tRNA + 36 EF-Tu.GTP.proL-tRNA + 48 EF-Tu.GTP.proM-tRNA + 12 EF-Tu.GTP.ser1-tRNA + 12 EF-Tu.GTP.ser2-tRNA + 12 EF-Tu.GTP.ser3-tRNA + 60 EF-Tu.GTP.serV-tRNA + 96 EF-Tu.GTP.thr1-tRNA + 36 EF-Tu.GTP.thr2-tRNA + 36 EF-Tu.GTP.thr3-tRNA + 60 EF-Tu.GTP.trpT-tRNA + 120 EF-Tu.GTP.tyr1-tRNA + 60 EF-Tu.GTP.val1-tRNA + 12 EF-Tu.GTP.val2-tRNA + 36 EF-Tu.GTP.val3-tRNA + 12360 mg2 + rib_ini_b1209_12 -> rib_70_elo1_b1209_12_cplx. tl_elo_b1209_12_rib1, no gene assigned.
- 2460 H2O + rib_70_elo1_b1209_12_cplx -> 2460 EF-G.GDP + 2460 EF-Tu.GDP + 84 ala1_tRNA + 60 ala2_tRNA + 144 arg1_tRNA + 132 asn1_tRNA + 180 asp1_tRNA + 12 cysT_tRNA + 12 fmet_tRNA + 132 gln1_tRNA + 96 gln2_tRNA + 72 glu1_tRNA + 180 gly1_tRNA + 12 glyT_tRNA + 4920 H+ + 12 hisR_tRNA + 84 ile1_tRNA + 12 ile2_tRNA + 108 leu1_tRNA + 36 leu2_tRNA + 84 leuU_tRNA + 12 leuW_tRNA + 48 leuZ_tRNA + 132 lys1_tRNA + 60 met1_tRNA + 12360 mg2 + 48 phe1_tRNA + 4920 Phosphate + 60 pro1_tRNA + 24 pro2_tRNA + 36 proL_tRNA + 48 proM_tRNA + rib_70_elo2_b1209_12_cplx + 12 ser1_tRNA + 12 ser2_tRNA + 12 ser3_tRNA + 60 serV_tRNA + 96 thr1_tRNA + 36 thr2_tRNA + 36 thr3_tRNA + 60 trpT_tRNA + 120 tyr1_tRNA + 60 val1_tRNA + 12 val2_tRNA + 36 val3_tRNA. tl_elo_b1209_12_rib2, no gene assigned.
- 206 EF-G.GTP + 7 EF-Tu.GTP.ala1-tRNA + 5 EF-Tu.GTP.ala2-tRNA + 12 EF-Tu.GTP.arg1-tRNA + 11 EF-Tu.GTP.asn1-tRNA + 15 EF-Tu.GTP.asp1-tRNA + EF-Tu.GTP.cysT-tRNA + 11 EF-Tu.GTP.gln1-tRNA + 8 EF-Tu.GTP.gln2-tRNA + 6 EF-Tu.GTP.glu1-tRNA + 15 EF-Tu.GTP.gly1-tRNA + EF-Tu.GTP.glyT-tRNA + EF-Tu.GTP.hisR-tRNA + 7 EF-Tu.GTP.ile1-tRNA + EF-Tu.GTP.ile2-tRNA + 9 EF-Tu.GTP.leu1-tRNA + 3 EF-Tu.GTP.leu2-tRNA + 7 EF-Tu.GTP.leuU-tRNA + EF-Tu.GTP.leuW-tRNA + 4 EF-Tu.GTP.leuZ-tRNA + 12 EF-Tu.GTP.lys1-tRNA + 5 EF-Tu.GTP.met1-tRNA + 4 EF-Tu.GTP.phe1-tRNA + 5 EF-Tu.GTP.pro1-tRNA + 2 EF-Tu.GTP.pro2-tRNA + 3 EF-Tu.GTP.proL-tRNA + 4 EF-Tu.GTP.proM-tRNA + EF-Tu.GTP.ser1-tRNA + EF-Tu.GTP.ser2-tRNA + EF-Tu.GTP.ser3-tRNA + 5 EF-Tu.GTP.serV-tRNA + 8 EF-Tu.GTP.thr1-tRNA + 3 EF-Tu.GTP.thr2-tRNA + 3 EF-Tu.GTP.thr3-tRNA + 5 EF-Tu.GTP.trpT-tRNA + 10 EF-Tu.GTP.tyr1-tRNA + 5 EF-Tu.GTP.val1-tRNA + EF-Tu.GTP.val2-tRNA + 3 EF-Tu.GTP.val3-tRNA + 1030 mg2 + rib_ini_b1209_1 -> rib_70_elo1_b1209_1_cplx. tl_elo_b1209_1_rib1, no gene assigned.
- 205 H2O + rib_70_elo1_b1209_1_cplx -> 205 EF-G.GDP + 205 EF-Tu.GDP + 7 ala1_tRNA + 5 ala2_tRNA + 12 arg1_tRNA + 11 asn1_tRNA + 15 asp1_tRNA + cysT_tRNA + fmet_tRNA + 11 gln1_tRNA + 8 gln2_tRNA + 6 glu1_tRNA + 15 gly1_tRNA + glyT_tRNA + 410 H+ + hisR_tRNA + 7 ile1_tRNA + ile2_tRNA + 9 leu1_tRNA + 3 leu2_tRNA + 7 leuU_tRNA + leuW_tRNA + 4 leuZ_tRNA + 11 lys1_tRNA + 5 met1_tRNA + 1030 mg2 + 4 phe1_tRNA + 410 Phosphate + 5 pro1_tRNA + 2 pro2_tRNA + 3 proL_tRNA + 4 proM_tRNA + rib_70_elo2_b1209_1_cplx + ser1_tRNA + ser2_tRNA + ser3_tRNA + 5 serV_tRNA + 8 thr1_tRNA + 3 thr2_tRNA + 3 thr3_tRNA + 5 trpT_tRNA + 10 tyr1_tRNA + 5 val1_tRNA + val2_tRNA + 3 val3_tRNA. tl_elo_b1209_1_rib2, no gene assigned.
- 1236 EF-G.GTP + 42 EF-Tu.GTP.ala1-tRNA + 30 EF-Tu.GTP.ala2-tRNA + 72 EF-Tu.GTP.arg1-tRNA + 66 EF-Tu.GTP.asn1-tRNA + 90 EF-Tu.GTP.asp1-tRNA + 6 EF-Tu.GTP.cysT-tRNA + 66 EF-Tu.GTP.gln1-tRNA + 48 EF-Tu.GTP.gln2-tRNA + 36 EF-Tu.GTP.glu1-tRNA + 90 EF-Tu.GTP.gly1-tRNA + 6 EF-Tu.GTP.glyT-tRNA + 6 EF-Tu.GTP.hisR-tRNA + 42 EF-Tu.GTP.ile1-tRNA + 6 EF-Tu.GTP.ile2-tRNA + 54 EF-Tu.GTP.leu1-tRNA + 18 EF-Tu.GTP.leu2-tRNA + 42 EF-Tu.GTP.leuU-tRNA + 6 EF-Tu.GTP.leuW-tRNA + 24 EF-Tu.GTP.leuZ-tRNA + 72 EF-Tu.GTP.lys1-tRNA + 30 EF-Tu.GTP.met1-tRNA + 24 EF-Tu.GTP.phe1-tRNA + 30 EF-Tu.GTP.pro1-tRNA + 12 EF-Tu.GTP.pro2-tRNA + 18 EF-Tu.GTP.proL-tRNA + 24 EF-Tu.GTP.proM-tRNA + 6 EF-Tu.GTP.ser1-tRNA + 6 EF-Tu.GTP.ser2-tRNA + 6 EF-Tu.GTP.ser3-tRNA + 30 EF-Tu.GTP.serV-tRNA + 48 EF-Tu.GTP.thr1-tRNA + 18 EF-Tu.GTP.thr2-tRNA + 18 EF-Tu.GTP.thr3-tRNA + 30 EF-Tu.GTP.trpT-tRNA + 60 EF-Tu.GTP.tyr1-tRNA + 30 EF-Tu.GTP.val1-tRNA + 6 EF-Tu.GTP.val2-tRNA + 18 EF-Tu.GTP.val3-tRNA + 6180 mg2 + rib_ini_b1209_6 -> rib_70_elo1_b1209_6_cplx. tl_elo_b1209_6_rib1, no gene assigned.
- 1230 H2O + rib_70_elo1_b1209_6_cplx -> 1230 EF-G.GDP + 1230 EF-Tu.GDP + 42 ala1_tRNA + 30 ala2_tRNA + 72 arg1_tRNA + 66 asn1_tRNA + 90 asp1_tRNA + 6 cysT_tRNA + 6 fmet_tRNA + 66 gln1_tRNA + 48 gln2_tRNA + 36 glu1_tRNA + 90 gly1_tRNA + 6 glyT_tRNA + 2460 H+ + 6 hisR_tRNA + 42 ile1_tRNA + 6 ile2_tRNA + 54 leu1_tRNA + 18 leu2_tRNA + 42 leuU_tRNA + 6 leuW_tRNA + 24 leuZ_tRNA + 66 lys1_tRNA + 30 met1_tRNA + 6180 mg2 + 24 phe1_tRNA + 2460 Phosphate + 30 pro1_tRNA + 12 pro2_tRNA + 18 proL_tRNA + 24 proM_tRNA + rib_70_elo2_b1209_6_cplx + 6 ser1_tRNA + 6 ser2_tRNA + 6 ser3_tRNA + 30 serV_tRNA + 48 thr1_tRNA + 18 thr2_tRNA + 18 thr3_tRNA + 30 trpT_tRNA + 60 tyr1_tRNA + 30 val1_tRNA + 6 val2_tRNA + 18 val3_tRNA. tl_elo_b1209_6_rib2, no gene assigned.
- 5004 EF-G.GTP + 396 EF-Tu.GTP.ala1-tRNA + 204 EF-Tu.GTP.ala2-tRNA + 348 EF-Tu.GTP.arg1-tRNA + 12 EF-Tu.GTP.argX-tRNA + 156 EF-Tu.GTP.asn1-tRNA + 300 EF-Tu.GTP.asp1-tRNA + 36 EF-Tu.GTP.cysT-tRNA + 192 EF-Tu.GTP.gln1-tRNA + 108 EF-Tu.GTP.gln2-tRNA + 408 EF-Tu.GTP.glu1-tRNA + 168 EF-Tu.GTP.gly1-tRNA + 48 EF-Tu.GTP.glyU-tRNA + 108 EF-Tu.GTP.hisR-tRNA + 288 EF-Tu.GTP.ile1-tRNA + 312 EF-Tu.GTP.leu1-tRNA + 36 EF-Tu.GTP.leu2-tRNA + 192 EF-Tu.GTP.leuU-tRNA + 84 EF-Tu.GTP.leuZ-tRNA + 216 EF-Tu.GTP.lys1-tRNA + 108 EF-Tu.GTP.met1-tRNA + 84 EF-Tu.GTP.phe1-tRNA + 84 EF-Tu.GTP.pro1-tRNA + 12 EF-Tu.GTP.pro2-tRNA + 24 EF-Tu.GTP.proM-tRNA + 12 EF-Tu.GTP.ser1-tRNA + 48 EF-Tu.GTP.ser2-tRNA + 84 EF-Tu.GTP.ser3-tRNA + 24 EF-Tu.GTP.serT-tRNA + 216 EF-Tu.GTP.serV-tRNA + 60 EF-Tu.GTP.thr1-tRNA + 60 EF-Tu.GTP.thr2-tRNA + 72 EF-Tu.GTP.thr3-tRNA + 24 EF-Tu.GTP.thrU-tRNA + 48 EF-Tu.GTP.trpT-tRNA + 72 EF-Tu.GTP.tyr1-tRNA + 156 EF-Tu.GTP.val1-tRNA + 60 EF-Tu.GTP.val2-tRNA + 144 EF-Tu.GTP.val3-tRNA + 25020 mg2 + rib_ini_b1210_12 -> rib_70_elo1_b1210_12_cplx. tl_elo_b1210_12_rib1, no gene assigned.
- 4992 H2O + rib_70_elo1_b1210_12_cplx -> 4992 EF-G.GDP + 4992 EF-Tu.GDP + 396 ala1_tRNA + 204 ala2_tRNA + 348 arg1_tRNA + 12 argX_tRNA + 156 asn1_tRNA + 300 asp1_tRNA + 36 cysT_tRNA + 12 fmet_tRNA + 192 gln1_tRNA + 108 gln2_tRNA + 396 glu1_tRNA + 168 gly1_tRNA + 48 glyU_tRNA + 9984 H+ + 108 hisR_tRNA + 288 ile1_tRNA + 312 leu1_tRNA + 36 leu2_tRNA + 192 leuU_tRNA + 84 leuZ_tRNA + 216 lys1_tRNA + 108 met1_tRNA + 25020 mg2 + 84 phe1_tRNA + 9984 Phosphate + 84 pro1_tRNA + 12 pro2_tRNA + 24 proM_tRNA + rib_70_elo2_b1210_12_cplx + 12 ser1_tRNA + 48 ser2_tRNA + 84 ser3_tRNA + 24 serT_tRNA + 216 serV_tRNA + 60 thr1_tRNA + 60 thr2_tRNA + 72 thr3_tRNA + 24 thrU_tRNA + 48 trpT_tRNA + 72 tyr1_tRNA + 156 val1_tRNA + 60 val2_tRNA + 144 val3_tRNA. tl_elo_b1210_12_rib2, no gene assigned.
- 417 EF-G.GTP + 33 EF-Tu.GTP.ala1-tRNA + 17 EF-Tu.GTP.ala2-tRNA + 29 EF-Tu.GTP.arg1-tRNA + EF-Tu.GTP.argX-tRNA + 13 EF-Tu.GTP.asn1-tRNA + 25 EF-Tu.GTP.asp1-tRNA + 3 EF-Tu.GTP.cysT-tRNA + 16 EF-Tu.GTP.gln1-tRNA + 9 EF-Tu.GTP.gln2-tRNA + 34 EF-Tu.GTP.glu1-tRNA + 14 EF-Tu.GTP.gly1-tRNA + 4 EF-Tu.GTP.glyU-tRNA + 9 EF-Tu.GTP.hisR-tRNA + 24 EF-Tu.GTP.ile1-tRNA + 26 EF-Tu.GTP.leu1-tRNA + 3 EF-Tu.GTP.leu2-tRNA + 16 EF-Tu.GTP.leuU-tRNA + 7 EF-Tu.GTP.leuZ-tRNA + 18 EF-Tu.GTP.lys1-tRNA + 9 EF-Tu.GTP.met1-tRNA + 7 EF-Tu.GTP.phe1-tRNA + 7 EF-Tu.GTP.pro1-tRNA + EF-Tu.GTP.pro2-tRNA + 2 EF-Tu.GTP.proM-tRNA + EF-Tu.GTP.ser1-tRNA + 4 EF-Tu.GTP.ser2-tRNA + 7 EF-Tu.GTP.ser3-tRNA + 2 EF-Tu.GTP.serT-tRNA + 18 EF-Tu.GTP.serV-tRNA + 5 EF-Tu.GTP.thr1-tRNA + 5 EF-Tu.GTP.thr2-tRNA + 6 EF-Tu.GTP.thr3-tRNA + 2 EF-Tu.GTP.thrU-tRNA + 4 EF-Tu.GTP.trpT-tRNA + 6 EF-Tu.GTP.tyr1-tRNA + 13 EF-Tu.GTP.val1-tRNA + 5 EF-Tu.GTP.val2-tRNA + 12 EF-Tu.GTP.val3-tRNA + 2085 mg2 + rib_ini_b1210_1 -> rib_70_elo1_b1210_1_cplx. tl_elo_b1210_1_rib1, no gene assigned.
- 416 H2O + rib_70_elo1_b1210_1_cplx -> 416 EF-G.GDP + 416 EF-Tu.GDP + 33 ala1_tRNA + 17 ala2_tRNA + 29 arg1_tRNA + argX_tRNA + 13 asn1_tRNA + 25 asp1_tRNA + 3 cysT_tRNA + fmet_tRNA + 16 gln1_tRNA + 9 gln2_tRNA + 33 glu1_tRNA + 14 gly1_tRNA + 4 glyU_tRNA + 832 H+ + 9 hisR_tRNA + 24 ile1_tRNA + 26 leu1_tRNA + 3 leu2_tRNA + 16 leuU_tRNA + 7 leuZ_tRNA + 18 lys1_tRNA + 9 met1_tRNA + 2085 mg2 + 7 phe1_tRNA + 832 Phosphate + 7 pro1_tRNA + pro2_tRNA + 2 proM_tRNA + rib_70_elo2_b1210_1_cplx + ser1_tRNA + 4 ser2_tRNA + 7 ser3_tRNA + 2 serT_tRNA + 18 serV_tRNA + 5 thr1_tRNA + 5 thr2_tRNA + 6 thr3_tRNA + 2 thrU_tRNA + 4 trpT_tRNA + 6 tyr1_tRNA + 13 val1_tRNA + 5 val2_tRNA + 12 val3_tRNA. tl_elo_b1210_1_rib2, no gene assigned.
- 10008 EF-G.GTP + 792 EF-Tu.GTP.ala1-tRNA + 408 EF-Tu.GTP.ala2-tRNA + 696 EF-Tu.GTP.arg1-tRNA + 24 EF-Tu.GTP.argX-tRNA + 312 EF-Tu.GTP.asn1-tRNA + 600 EF-Tu.GTP.asp1-tRNA + 72 EF-Tu.GTP.cysT-tRNA + 384 EF-Tu.GTP.gln1-tRNA + 216 EF-Tu.GTP.gln2-tRNA + 816 EF-Tu.GTP.glu1-tRNA + 336 EF-Tu.GTP.gly1-tRNA + 96 EF-Tu.GTP.glyU-tRNA + 216 EF-Tu.GTP.hisR-tRNA + 576 EF-Tu.GTP.ile1-tRNA + 624 EF-Tu.GTP.leu1-tRNA + 72 EF-Tu.GTP.leu2-tRNA + 384 EF-Tu.GTP.leuU-tRNA + 168 EF-Tu.GTP.leuZ-tRNA + 432 EF-Tu.GTP.lys1-tRNA + 216 EF-Tu.GTP.met1-tRNA + 168 EF-Tu.GTP.phe1-tRNA + 168 EF-Tu.GTP.pro1-tRNA + 24 EF-Tu.GTP.pro2-tRNA + 48 EF-Tu.GTP.proM-tRNA + 24 EF-Tu.GTP.ser1-tRNA + 96 EF-Tu.GTP.ser2-tRNA + 168 EF-Tu.GTP.ser3-tRNA + 48 EF-Tu.GTP.serT-tRNA + 432 EF-Tu.GTP.serV-tRNA + 120 EF-Tu.GTP.thr1-tRNA + 120 EF-Tu.GTP.thr2-tRNA + 144 EF-Tu.GTP.thr3-tRNA + 48 EF-Tu.GTP.thrU-tRNA + 96 EF-Tu.GTP.trpT-tRNA + 144 EF-Tu.GTP.tyr1-tRNA + 312 EF-Tu.GTP.val1-tRNA + 120 EF-Tu.GTP.val2-tRNA + 288 EF-Tu.GTP.val3-tRNA + 50040 mg2 + rib_ini_b1210_24 -> rib_70_elo1_b1210_24_cplx. tl_elo_b1210_24_rib1, no gene assigned.
- 9984 H2O + rib_70_elo1_b1210_24_cplx -> 9984 EF-G.GDP + 9984 EF-Tu.GDP + 792 ala1_tRNA + 408 ala2_tRNA + 696 arg1_tRNA + 24 argX_tRNA + 312 asn1_tRNA + 600 asp1_tRNA + 72 cysT_tRNA + 24 fmet_tRNA + 384 gln1_tRNA + 216 gln2_tRNA + 792 glu1_tRNA + 336 gly1_tRNA + 96 glyU_tRNA + 19968 H+ + 216 hisR_tRNA + 576 ile1_tRNA + 624 leu1_tRNA + 72 leu2_tRNA + 384 leuU_tRNA + 168 leuZ_tRNA + 432 lys1_tRNA + 216 met1_tRNA + 50040 mg2 + 168 phe1_tRNA + 19968 Phosphate + 168 pro1_tRNA + 24 pro2_tRNA + 48 proM_tRNA + rib_70_elo2_b1210_24_cplx + 24 ser1_tRNA + 96 ser2_tRNA + 168 ser3_tRNA + 48 serT_tRNA + 432 serV_tRNA + 120 thr1_tRNA + 120 thr2_tRNA + 144 thr3_tRNA + 48 thrU_tRNA + 96 trpT_tRNA + 144 tyr1_tRNA + 312 val1_tRNA + 120 val2_tRNA + 288 val3_tRNA. tl_elo_b1210_24_rib2, no gene assigned.
- 3590 EF-G.GTP + 260 EF-Tu.GTP.ala1-tRNA + 110 EF-Tu.GTP.ala2-tRNA + 310 EF-Tu.GTP.arg1-tRNA + 10 EF-Tu.GTP.argX-tRNA + 80 EF-Tu.GTP.asn1-tRNA + 260 EF-Tu.GTP.asp1-tRNA + 30 EF-Tu.GTP.cysT-tRNA + 170 EF-Tu.GTP.gln1-tRNA + 80 EF-Tu.GTP.gln2-tRNA + 370 EF-Tu.GTP.glu1-tRNA + 180 EF-Tu.GTP.gly1-tRNA + 10 EF-Tu.GTP.glyT-tRNA + 40 EF-Tu.GTP.glyU-tRNA + 110 EF-Tu.GTP.hisR-tRNA + 180 EF-Tu.GTP.ile1-tRNA + 190 EF-Tu.GTP.leu1-tRNA + 30 EF-Tu.GTP.leu2-tRNA + 50 EF-Tu.GTP.leuU-tRNA + 50 EF-Tu.GTP.leuZ-tRNA + 130 EF-Tu.GTP.lys1-tRNA + 100 EF-Tu.GTP.met1-tRNA + 80 EF-Tu.GTP.phe1-tRNA + 40 EF-Tu.GTP.pro1-tRNA + 50 EF-Tu.GTP.pro2-tRNA + 30 EF-Tu.GTP.proM-tRNA + 20 EF-Tu.GTP.ser1-tRNA + 40 EF-Tu.GTP.ser2-tRNA + 40 EF-Tu.GTP.ser3-tRNA + 30 EF-Tu.GTP.serT-tRNA + 80 EF-Tu.GTP.serV-tRNA + 90 EF-Tu.GTP.thr1-tRNA + 50 EF-Tu.GTP.thr2-tRNA + 20 EF-Tu.GTP.thr3-tRNA + 20 EF-Tu.GTP.trpT-tRNA + 70 EF-Tu.GTP.tyr1-tRNA + 50 EF-Tu.GTP.val1-tRNA + 10 EF-Tu.GTP.val2-tRNA + 120 EF-Tu.GTP.val3-tRNA + 17950 mg2 + rib_ini_b1211_10 -> rib_70_elo1_b1211_10_cplx. tl_elo_b1211_10_rib1, no gene assigned.
- 3580 H2O + rib_70_elo1_b1211_10_cplx -> 3580 EF-G.GDP + 3580 EF-Tu.GDP + 260 ala1_tRNA + 110 ala2_tRNA + 310 arg1_tRNA + 10 argX_tRNA + 80 asn1_tRNA + 260 asp1_tRNA + 30 cysT_tRNA + 10 fmet_tRNA + 170 gln1_tRNA + 80 gln2_tRNA + 360 glu1_tRNA + 180 gly1_tRNA + 10 glyT_tRNA + 40 glyU_tRNA + 7160 H+ + 110 hisR_tRNA + 180 ile1_tRNA + 190 leu1_tRNA + 30 leu2_tRNA + 50 leuU_tRNA + 50 leuZ_tRNA + 130 lys1_tRNA + 100 met1_tRNA + 17950 mg2 + 80 phe1_tRNA + 7160 Phosphate + 40 pro1_tRNA + 50 pro2_tRNA + 30 proM_tRNA + rib_70_elo2_b1211_10_cplx + 20 ser1_tRNA + 40 ser2_tRNA + 40 ser3_tRNA + 30 serT_tRNA + 80 serV_tRNA + 90 thr1_tRNA + 50 thr2_tRNA + 20 thr3_tRNA + 20 trpT_tRNA + 70 tyr1_tRNA + 50 val1_tRNA + 10 val2_tRNA + 120 val3_tRNA. tl_elo_b1211_10_rib2, no gene assigned.
- 359 EF-G.GTP + 26 EF-Tu.GTP.ala1-tRNA + 11 EF-Tu.GTP.ala2-tRNA + 31 EF-Tu.GTP.arg1-tRNA + EF-Tu.GTP.argX-tRNA + 8 EF-Tu.GTP.asn1-tRNA + 26 EF-Tu.GTP.asp1-tRNA + 3 EF-Tu.GTP.cysT-tRNA + 17 EF-Tu.GTP.gln1-tRNA + 8 EF-Tu.GTP.gln2-tRNA + 37 EF-Tu.GTP.glu1-tRNA + 18 EF-Tu.GTP.gly1-tRNA + EF-Tu.GTP.glyT-tRNA + 4 EF-Tu.GTP.glyU-tRNA + 11 EF-Tu.GTP.hisR-tRNA + 18 EF-Tu.GTP.ile1-tRNA + 19 EF-Tu.GTP.leu1-tRNA + 3 EF-Tu.GTP.leu2-tRNA + 5 EF-Tu.GTP.leuU-tRNA + 5 EF-Tu.GTP.leuZ-tRNA + 13 EF-Tu.GTP.lys1-tRNA + 10 EF-Tu.GTP.met1-tRNA + 8 EF-Tu.GTP.phe1-tRNA + 4 EF-Tu.GTP.pro1-tRNA + 5 EF-Tu.GTP.pro2-tRNA + 3 EF-Tu.GTP.proM-tRNA + 2 EF-Tu.GTP.ser1-tRNA + 4 EF-Tu.GTP.ser2-tRNA + 4 EF-Tu.GTP.ser3-tRNA + 3 EF-Tu.GTP.serT-tRNA + 8 EF-Tu.GTP.serV-tRNA + 9 EF-Tu.GTP.thr1-tRNA + 5 EF-Tu.GTP.thr2-tRNA + 2 EF-Tu.GTP.thr3-tRNA + 2 EF-Tu.GTP.trpT-tRNA + 7 EF-Tu.GTP.tyr1-tRNA + 5 EF-Tu.GTP.val1-tRNA + EF-Tu.GTP.val2-tRNA + 12 EF-Tu.GTP.val3-tRNA + 1795 mg2 + rib_ini_b1211_1 -> rib_70_elo1_b1211_1_cplx. tl_elo_b1211_1_rib1, no gene assigned.
- 358 H2O + rib_70_elo1_b1211_1_cplx -> 358 EF-G.GDP + 358 EF-Tu.GDP + 26 ala1_tRNA + 11 ala2_tRNA + 31 arg1_tRNA + argX_tRNA + 8 asn1_tRNA + 26 asp1_tRNA + 3 cysT_tRNA + fmet_tRNA + 17 gln1_tRNA + 8 gln2_tRNA + 36 glu1_tRNA + 18 gly1_tRNA + glyT_tRNA + 4 glyU_tRNA + 716 H+ + 11 hisR_tRNA + 18 ile1_tRNA + 19 leu1_tRNA + 3 leu2_tRNA + 5 leuU_tRNA + 5 leuZ_tRNA + 13 lys1_tRNA + 10 met1_tRNA + 1795 mg2 + 8 phe1_tRNA + 716 Phosphate + 4 pro1_tRNA + 5 pro2_tRNA + 3 proM_tRNA + rib_70_elo2_b1211_1_cplx + 2 ser1_tRNA + 4 ser2_tRNA + 4 ser3_tRNA + 3 serT_tRNA + 8 serV_tRNA + 9 thr1_tRNA + 5 thr2_tRNA + 2 thr3_tRNA + 2 trpT_tRNA + 7 tyr1_tRNA + 5 val1_tRNA + val2_tRNA + 12 val3_tRNA. tl_elo_b1211_1_rib2, no gene assigned.
- 7539 EF-G.GTP + 546 EF-Tu.GTP.ala1-tRNA + 231 EF-Tu.GTP.ala2-tRNA + 651 EF-Tu.GTP.arg1-tRNA + 21 EF-Tu.GTP.argX-tRNA + 168 EF-Tu.GTP.asn1-tRNA + 546 EF-Tu.GTP.asp1-tRNA + 63 EF-Tu.GTP.cysT-tRNA + 357 EF-Tu.GTP.gln1-tRNA + 168 EF-Tu.GTP.gln2-tRNA + 777 EF-Tu.GTP.glu1-tRNA + 378 EF-Tu.GTP.gly1-tRNA + 21 EF-Tu.GTP.glyT-tRNA + 84 EF-Tu.GTP.glyU-tRNA + 231 EF-Tu.GTP.hisR-tRNA + 378 EF-Tu.GTP.ile1-tRNA + 399 EF-Tu.GTP.leu1-tRNA + 63 EF-Tu.GTP.leu2-tRNA + 105 EF-Tu.GTP.leuU-tRNA + 105 EF-Tu.GTP.leuZ-tRNA + 273 EF-Tu.GTP.lys1-tRNA + 210 EF-Tu.GTP.met1-tRNA + 168 EF-Tu.GTP.phe1-tRNA + 84 EF-Tu.GTP.pro1-tRNA + 105 EF-Tu.GTP.pro2-tRNA + 63 EF-Tu.GTP.proM-tRNA + 42 EF-Tu.GTP.ser1-tRNA + 84 EF-Tu.GTP.ser2-tRNA + 84 EF-Tu.GTP.ser3-tRNA + 63 EF-Tu.GTP.serT-tRNA + 168 EF-Tu.GTP.serV-tRNA + 189 EF-Tu.GTP.thr1-tRNA + 105 EF-Tu.GTP.thr2-tRNA + 42 EF-Tu.GTP.thr3-tRNA + 42 EF-Tu.GTP.trpT-tRNA + 147 EF-Tu.GTP.tyr1-tRNA + 105 EF-Tu.GTP.val1-tRNA + 21 EF-Tu.GTP.val2-tRNA + 252 EF-Tu.GTP.val3-tRNA + 37695 mg2 + rib_ini_b1211_21 -> rib_70_elo1_b1211_21_cplx. tl_elo_b1211_21_rib1, no gene assigned.
- 7518 H2O + rib_70_elo1_b1211_21_cplx -> 7518 EF-G.GDP + 7518 EF-Tu.GDP + 546 ala1_tRNA + 231 ala2_tRNA + 651 arg1_tRNA + 21 argX_tRNA + 168 asn1_tRNA + 546 asp1_tRNA + 63 cysT_tRNA + 21 fmet_tRNA + 357 gln1_tRNA + 168 gln2_tRNA + 756 glu1_tRNA + 378 gly1_tRNA + 21 glyT_tRNA + 84 glyU_tRNA + 15036 H+ + 231 hisR_tRNA + 378 ile1_tRNA + 399 leu1_tRNA + 63 leu2_tRNA + 105 leuU_tRNA + 105 leuZ_tRNA + 273 lys1_tRNA + 210 met1_tRNA + 37695 mg2 + 168 phe1_tRNA + 15036 Phosphate + 84 pro1_tRNA + 105 pro2_tRNA + 63 proM_tRNA + rib_70_elo2_b1211_21_cplx + 42 ser1_tRNA + 84 ser2_tRNA + 84 ser3_tRNA + 63 serT_tRNA + 168 serV_tRNA + 189 thr1_tRNA + 105 thr2_tRNA + 42 thr3_tRNA + 42 trpT_tRNA + 147 tyr1_tRNA + 105 val1_tRNA + 21 val2_tRNA + 252 val3_tRNA. tl_elo_b1211_21_rib2, no gene assigned.
- 4416 EF-G.GTP + 416 EF-Tu.GTP.ala1-tRNA + 48 EF-Tu.GTP.ala2-tRNA + 288 EF-Tu.GTP.arg1-tRNA + 16 EF-Tu.GTP.argU-tRNA + 32 EF-Tu.GTP.argX-tRNA + 80 EF-Tu.GTP.asn1-tRNA + 288 EF-Tu.GTP.asp1-tRNA + 80 EF-Tu.GTP.cysT-tRNA + 176 EF-Tu.GTP.gln1-tRNA + 176 EF-Tu.GTP.gln2-tRNA + 336 EF-Tu.GTP.glu1-tRNA + 176 EF-Tu.GTP.gly1-tRNA + 16 EF-Tu.GTP.glyT-tRNA + 96 EF-Tu.GTP.glyU-tRNA + 144 EF-Tu.GTP.hisR-tRNA + 272 EF-Tu.GTP.ile1-tRNA + 16 EF-Tu.GTP.ile2-tRNA + 224 EF-Tu.GTP.leu1-tRNA + 32 EF-Tu.GTP.leu2-tRNA + 176 EF-Tu.GTP.leuU-tRNA + 32 EF-Tu.GTP.leuW-tRNA + 64 EF-Tu.GTP.leuZ-tRNA + 16 EF-Tu.GTP.lys1-tRNA + 48 EF-Tu.GTP.met1-tRNA + 144 EF-Tu.GTP.phe1-tRNA + 128 EF-Tu.GTP.pro1-tRNA + 64 EF-Tu.GTP.pro2-tRNA + 16 EF-Tu.GTP.proL-tRNA + 16 EF-Tu.GTP.proM-tRNA + 32 EF-Tu.GTP.ser1-tRNA + 48 EF-Tu.GTP.ser3-tRNA + 128 EF-Tu.GTP.serV-tRNA + 80 EF-Tu.GTP.thr1-tRNA + 48 EF-Tu.GTP.thr2-tRNA + 64 EF-Tu.GTP.thr3-tRNA + 16 EF-Tu.GTP.thrU-tRNA + 64 EF-Tu.GTP.trpT-tRNA + 96 EF-Tu.GTP.tyr1-tRNA + 112 EF-Tu.GTP.val1-tRNA + 64 EF-Tu.GTP.val2-tRNA + 48 EF-Tu.GTP.val3-tRNA + 22080 mg2 + rib_ini_b1212_16 -> rib_70_elo1_b1212_16_cplx. tl_elo_b1212_16_rib1, no gene assigned.
- 4400 H2O + rib_70_elo1_b1212_16_cplx -> 4400 EF-G.GDP + 4400 EF-Tu.GDP + 416 ala1_tRNA + 48 ala2_tRNA + 288 arg1_tRNA + 16 argU_tRNA + 32 argX_tRNA + 80 asn1_tRNA + 288 asp1_tRNA + 80 cysT_tRNA + 16 fmet_tRNA + 176 gln1_tRNA + 160 gln2_tRNA + 336 glu1_tRNA + 176 gly1_tRNA + 16 glyT_tRNA + 96 glyU_tRNA + 8800 H+ + 144 hisR_tRNA + 272 ile1_tRNA + 16 ile2_tRNA + 224 leu1_tRNA + 32 leu2_tRNA + 176 leuU_tRNA + 32 leuW_tRNA + 64 leuZ_tRNA + 16 lys1_tRNA + 48 met1_tRNA + 22080 mg2 + 144 phe1_tRNA + 8800 Phosphate + 128 pro1_tRNA + 64 pro2_tRNA + 16 proL_tRNA + 16 proM_tRNA + rib_70_elo2_b1212_16_cplx + 32 ser1_tRNA + 48 ser3_tRNA + 128 serV_tRNA + 80 thr1_tRNA + 48 thr2_tRNA + 64 thr3_tRNA + 16 thrU_tRNA + 64 trpT_tRNA + 96 tyr1_tRNA + 112 val1_tRNA + 64 val2_tRNA + 48 val3_tRNA. tl_elo_b1212_16_rib2, no gene assigned.
- 276 EF-G.GTP + 26 EF-Tu.GTP.ala1-tRNA + 3 EF-Tu.GTP.ala2-tRNA + 18 EF-Tu.GTP.arg1-tRNA + EF-Tu.GTP.argU-tRNA + 2 EF-Tu.GTP.argX-tRNA + 5 EF-Tu.GTP.asn1-tRNA + 18 EF-Tu.GTP.asp1-tRNA + 5 EF-Tu.GTP.cysT-tRNA + 11 EF-Tu.GTP.gln1-tRNA + 11 EF-Tu.GTP.gln2-tRNA + 21 EF-Tu.GTP.glu1-tRNA + 11 EF-Tu.GTP.gly1-tRNA + EF-Tu.GTP.glyT-tRNA + 6 EF-Tu.GTP.glyU-tRNA + 9 EF-Tu.GTP.hisR-tRNA + 17 EF-Tu.GTP.ile1-tRNA + EF-Tu.GTP.ile2-tRNA + 14 EF-Tu.GTP.leu1-tRNA + 2 EF-Tu.GTP.leu2-tRNA + 11 EF-Tu.GTP.leuU-tRNA + 2 EF-Tu.GTP.leuW-tRNA + 4 EF-Tu.GTP.leuZ-tRNA + EF-Tu.GTP.lys1-tRNA + 3 EF-Tu.GTP.met1-tRNA + 9 EF-Tu.GTP.phe1-tRNA + 8 EF-Tu.GTP.pro1-tRNA + 4 EF-Tu.GTP.pro2-tRNA + EF-Tu.GTP.proL-tRNA + EF-Tu.GTP.proM-tRNA + 2 EF-Tu.GTP.ser1-tRNA + 3 EF-Tu.GTP.ser3-tRNA + 8 EF-Tu.GTP.serV-tRNA + 5 EF-Tu.GTP.thr1-tRNA + 3 EF-Tu.GTP.thr2-tRNA + 4 EF-Tu.GTP.thr3-tRNA + EF-Tu.GTP.thrU-tRNA + 4 EF-Tu.GTP.trpT-tRNA + 6 EF-Tu.GTP.tyr1-tRNA + 7 EF-Tu.GTP.val1-tRNA + 4 EF-Tu.GTP.val2-tRNA + 3 EF-Tu.GTP.val3-tRNA + 1380 mg2 + rib_ini_b1212_1 -> rib_70_elo1_b1212_1_cplx. tl_elo_b1212_1_rib1, no gene assigned.
- 275 H2O + rib_70_elo1_b1212_1_cplx -> 275 EF-G.GDP + 275 EF-Tu.GDP + 26 ala1_tRNA + 3 ala2_tRNA + 18 arg1_tRNA + argU_tRNA + 2 argX_tRNA + 5 asn1_tRNA + 18 asp1_tRNA + 5 cysT_tRNA + fmet_tRNA + 11 gln1_tRNA + 10 gln2_tRNA + 21 glu1_tRNA + 11 gly1_tRNA + glyT_tRNA + 6 glyU_tRNA + 550 H+ + 9 hisR_tRNA + 17 ile1_tRNA + ile2_tRNA + 14 leu1_tRNA + 2 leu2_tRNA + 11 leuU_tRNA + 2 leuW_tRNA + 4 leuZ_tRNA + lys1_tRNA + 3 met1_tRNA + 1380 mg2 + 9 phe1_tRNA + 550 Phosphate + 8 pro1_tRNA + 4 pro2_tRNA + proL_tRNA + proM_tRNA + rib_70_elo2_b1212_1_cplx + 2 ser1_tRNA + 3 ser3_tRNA + 8 serV_tRNA + 5 thr1_tRNA + 3 thr2_tRNA + 4 thr3_tRNA + thrU_tRNA + 4 trpT_tRNA + 6 tyr1_tRNA + 7 val1_tRNA + 4 val2_tRNA + 3 val3_tRNA. tl_elo_b1212_1_rib2, no gene assigned.
- 2208 EF-G.GTP + 208 EF-Tu.GTP.ala1-tRNA + 24 EF-Tu.GTP.ala2-tRNA + 144 EF-Tu.GTP.arg1-tRNA + 8 EF-Tu.GTP.argU-tRNA + 16 EF-Tu.GTP.argX-tRNA + 40 EF-Tu.GTP.asn1-tRNA + 144 EF-Tu.GTP.asp1-tRNA + 40 EF-Tu.GTP.cysT-tRNA + 88 EF-Tu.GTP.gln1-tRNA + 88 EF-Tu.GTP.gln2-tRNA + 168 EF-Tu.GTP.glu1-tRNA + 88 EF-Tu.GTP.gly1-tRNA + 8 EF-Tu.GTP.glyT-tRNA + 48 EF-Tu.GTP.glyU-tRNA + 72 EF-Tu.GTP.hisR-tRNA + 136 EF-Tu.GTP.ile1-tRNA + 8 EF-Tu.GTP.ile2-tRNA + 112 EF-Tu.GTP.leu1-tRNA + 16 EF-Tu.GTP.leu2-tRNA + 88 EF-Tu.GTP.leuU-tRNA + 16 EF-Tu.GTP.leuW-tRNA + 32 EF-Tu.GTP.leuZ-tRNA + 8 EF-Tu.GTP.lys1-tRNA + 24 EF-Tu.GTP.met1-tRNA + 72 EF-Tu.GTP.phe1-tRNA + 64 EF-Tu.GTP.pro1-tRNA + 32 EF-Tu.GTP.pro2-tRNA + 8 EF-Tu.GTP.proL-tRNA + 8 EF-Tu.GTP.proM-tRNA + 16 EF-Tu.GTP.ser1-tRNA + 24 EF-Tu.GTP.ser3-tRNA + 64 EF-Tu.GTP.serV-tRNA + 40 EF-Tu.GTP.thr1-tRNA + 24 EF-Tu.GTP.thr2-tRNA + 32 EF-Tu.GTP.thr3-tRNA + 8 EF-Tu.GTP.thrU-tRNA + 32 EF-Tu.GTP.trpT-tRNA + 48 EF-Tu.GTP.tyr1-tRNA + 56 EF-Tu.GTP.val1-tRNA + 32 EF-Tu.GTP.val2-tRNA + 24 EF-Tu.GTP.val3-tRNA + 11040 mg2 + rib_ini_b1212_8 -> rib_70_elo1_b1212_8_cplx. tl_elo_b1212_8_rib1, no gene assigned.
- 2200 H2O + rib_70_elo1_b1212_8_cplx -> 2200 EF-G.GDP + 2200 EF-Tu.GDP + 208 ala1_tRNA + 24 ala2_tRNA + 144 arg1_tRNA + 8 argU_tRNA + 16 argX_tRNA + 40 asn1_tRNA + 144 asp1_tRNA + 40 cysT_tRNA + 8 fmet_tRNA + 88 gln1_tRNA + 80 gln2_tRNA + 168 glu1_tRNA + 88 gly1_tRNA + 8 glyT_tRNA + 48 glyU_tRNA + 4400 H+ + 72 hisR_tRNA + 136 ile1_tRNA + 8 ile2_tRNA + 112 leu1_tRNA + 16 leu2_tRNA + 88 leuU_tRNA + 16 leuW_tRNA + 32 leuZ_tRNA + 8 lys1_tRNA + 24 met1_tRNA + 11040 mg2 + 72 phe1_tRNA + 4400 Phosphate + 64 pro1_tRNA + 32 pro2_tRNA + 8 proL_tRNA + 8 proM_tRNA + rib_70_elo2_b1212_8_cplx + 16 ser1_tRNA + 24 ser3_tRNA + 64 serV_tRNA + 40 thr1_tRNA + 24 thr2_tRNA + 32 thr3_tRNA + 8 thrU_tRNA + 32 trpT_tRNA + 48 tyr1_tRNA + 56 val1_tRNA + 32 val2_tRNA + 24 val3_tRNA. tl_elo_b1212_8_rib2, no gene assigned.
- 129 EF-G.GTP + 10 EF-Tu.GTP.ala1-tRNA + 2 EF-Tu.GTP.ala2-tRNA + 7 EF-Tu.GTP.arg1-tRNA + 2 EF-Tu.GTP.asp1-tRNA + 6 EF-Tu.GTP.gln1-tRNA + EF-Tu.GTP.glu1-tRNA + 2 EF-Tu.GTP.gly1-tRNA + EF-Tu.GTP.glyT-tRNA + 3 EF-Tu.GTP.glyU-tRNA + 4 EF-Tu.GTP.hisR-tRNA + 14 EF-Tu.GTP.ile1-tRNA + 9 EF-Tu.GTP.leu1-tRNA + 3 EF-Tu.GTP.leu2-tRNA + 5 EF-Tu.GTP.leuU-tRNA + 2 EF-Tu.GTP.leuW-tRNA + 5 EF-Tu.GTP.leuZ-tRNA + 5 EF-Tu.GTP.lys1-tRNA + 2 EF-Tu.GTP.met1-tRNA + 7 EF-Tu.GTP.phe1-tRNA + 4 EF-Tu.GTP.pro1-tRNA + 2 EF-Tu.GTP.proM-tRNA + EF-Tu.GTP.ser1-tRNA + 2 EF-Tu.GTP.ser2-tRNA + 5 EF-Tu.GTP.serV-tRNA + 2 EF-Tu.GTP.thr1-tRNA + EF-Tu.GTP.thr2-tRNA + 2 EF-Tu.GTP.thr3-tRNA + 3 EF-Tu.GTP.thrU-tRNA + 3 EF-Tu.GTP.trpT-tRNA + 4 EF-Tu.GTP.tyr1-tRNA + 4 EF-Tu.GTP.val1-tRNA + EF-Tu.GTP.val2-tRNA + 5 EF-Tu.GTP.val3-tRNA + 645 mg2 + rib_ini_b1213_1 -> rib_70_elo1_b1213_1_cplx. tl_elo_b1213_1_rib1, no gene assigned.
- 128 H2O + rib_70_elo1_b1213_1_cplx -> 128 EF-G.GDP + 128 EF-Tu.GDP + 10 ala1_tRNA + 2 ala2_tRNA + 7 arg1_tRNA + 2 asp1_tRNA + fmet_tRNA + 6 gln1_tRNA + glu1_tRNA + 2 gly1_tRNA + glyT_tRNA + 2 glyU_tRNA + 256 H+ + 4 hisR_tRNA + 14 ile1_tRNA + 9 leu1_tRNA + 3 leu2_tRNA + 5 leuU_tRNA + 2 leuW_tRNA + 5 leuZ_tRNA + 5 lys1_tRNA + 2 met1_tRNA + 645 mg2 + 7 phe1_tRNA + 256 Phosphate + 4 pro1_tRNA + 2 proM_tRNA + rib_70_elo2_b1213_1_cplx + ser1_tRNA + 2 ser2_tRNA + 5 serV_tRNA + 2 thr1_tRNA + thr2_tRNA + 2 thr3_tRNA + 3 thrU_tRNA + 3 trpT_tRNA + 4 tyr1_tRNA + 4 val1_tRNA + val2_tRNA + 5 val3_tRNA. tl_elo_b1213_1_rib2, no gene assigned.
- 387 EF-G.GTP + 30 EF-Tu.GTP.ala1-tRNA + 6 EF-Tu.GTP.ala2-tRNA + 21 EF-Tu.GTP.arg1-tRNA + 6 EF-Tu.GTP.asp1-tRNA + 18 EF-Tu.GTP.gln1-tRNA + 3 EF-Tu.GTP.glu1-tRNA + 6 EF-Tu.GTP.gly1-tRNA + 3 EF-Tu.GTP.glyT-tRNA + 9 EF-Tu.GTP.glyU-tRNA + 12 EF-Tu.GTP.hisR-tRNA + 42 EF-Tu.GTP.ile1-tRNA + 27 EF-Tu.GTP.leu1-tRNA + 9 EF-Tu.GTP.leu2-tRNA + 15 EF-Tu.GTP.leuU-tRNA + 6 EF-Tu.GTP.leuW-tRNA + 15 EF-Tu.GTP.leuZ-tRNA + 15 EF-Tu.GTP.lys1-tRNA + 6 EF-Tu.GTP.met1-tRNA + 21 EF-Tu.GTP.phe1-tRNA + 12 EF-Tu.GTP.pro1-tRNA + 6 EF-Tu.GTP.proM-tRNA + 3 EF-Tu.GTP.ser1-tRNA + 6 EF-Tu.GTP.ser2-tRNA + 15 EF-Tu.GTP.serV-tRNA + 6 EF-Tu.GTP.thr1-tRNA + 3 EF-Tu.GTP.thr2-tRNA + 6 EF-Tu.GTP.thr3-tRNA + 9 EF-Tu.GTP.thrU-tRNA + 9 EF-Tu.GTP.trpT-tRNA + 12 EF-Tu.GTP.tyr1-tRNA + 12 EF-Tu.GTP.val1-tRNA + 3 EF-Tu.GTP.val2-tRNA + 15 EF-Tu.GTP.val3-tRNA + 1935 mg2 + rib_ini_b1213_3 -> rib_70_elo1_b1213_3_cplx. tl_elo_b1213_3_rib1, no gene assigned.
- 384 H2O + rib_70_elo1_b1213_3_cplx -> 384 EF-G.GDP + 384 EF-Tu.GDP + 30 ala1_tRNA + 6 ala2_tRNA + 21 arg1_tRNA + 6 asp1_tRNA + 3 fmet_tRNA + 18 gln1_tRNA + 3 glu1_tRNA + 6 gly1_tRNA + 3 glyT_tRNA + 6 glyU_tRNA + 768 H+ + 12 hisR_tRNA + 42 ile1_tRNA + 27 leu1_tRNA + 9 leu2_tRNA + 15 leuU_tRNA + 6 leuW_tRNA + 15 leuZ_tRNA + 15 lys1_tRNA + 6 met1_tRNA + 1935 mg2 + 21 phe1_tRNA + 768 Phosphate + 12 pro1_tRNA + 6 proM_tRNA + rib_70_elo2_b1213_3_cplx + 3 ser1_tRNA + 6 ser2_tRNA + 15 serV_tRNA + 6 thr1_tRNA + 3 thr2_tRNA + 6 thr3_tRNA + 9 thrU_tRNA + 9 trpT_tRNA + 12 tyr1_tRNA + 12 val1_tRNA + 3 val2_tRNA + 15 val3_tRNA. tl_elo_b1213_3_rib2, no gene assigned.
- 903 EF-G.GTP + 70 EF-Tu.GTP.ala1-tRNA + 14 EF-Tu.GTP.ala2-tRNA + 49 EF-Tu.GTP.arg1-tRNA + 14 EF-Tu.GTP.asp1-tRNA + 42 EF-Tu.GTP.gln1-tRNA + 7 EF-Tu.GTP.glu1-tRNA + 14 EF-Tu.GTP.gly1-tRNA + 7 EF-Tu.GTP.glyT-tRNA + 21 EF-Tu.GTP.glyU-tRNA + 28 EF-Tu.GTP.hisR-tRNA + 98 EF-Tu.GTP.ile1-tRNA + 63 EF-Tu.GTP.leu1-tRNA + 21 EF-Tu.GTP.leu2-tRNA + 35 EF-Tu.GTP.leuU-tRNA + 14 EF-Tu.GTP.leuW-tRNA + 35 EF-Tu.GTP.leuZ-tRNA + 35 EF-Tu.GTP.lys1-tRNA + 14 EF-Tu.GTP.met1-tRNA + 49 EF-Tu.GTP.phe1-tRNA + 28 EF-Tu.GTP.pro1-tRNA + 14 EF-Tu.GTP.proM-tRNA + 7 EF-Tu.GTP.ser1-tRNA + 14 EF-Tu.GTP.ser2-tRNA + 35 EF-Tu.GTP.serV-tRNA + 14 EF-Tu.GTP.thr1-tRNA + 7 EF-Tu.GTP.thr2-tRNA + 14 EF-Tu.GTP.thr3-tRNA + 21 EF-Tu.GTP.thrU-tRNA + 21 EF-Tu.GTP.trpT-tRNA + 28 EF-Tu.GTP.tyr1-tRNA + 28 EF-Tu.GTP.val1-tRNA + 7 EF-Tu.GTP.val2-tRNA + 35 EF-Tu.GTP.val3-tRNA + 4515 mg2 + rib_ini_b1213_7 -> rib_70_elo1_b1213_7_cplx. tl_elo_b1213_7_rib1, no gene assigned.
- 896 H2O + rib_70_elo1_b1213_7_cplx -> 896 EF-G.GDP + 896 EF-Tu.GDP + 70 ala1_tRNA + 14 ala2_tRNA + 49 arg1_tRNA + 14 asp1_tRNA + 7 fmet_tRNA + 42 gln1_tRNA + 7 glu1_tRNA + 14 gly1_tRNA + 7 glyT_tRNA + 14 glyU_tRNA + 1792 H+ + 28 hisR_tRNA + 98 ile1_tRNA + 63 leu1_tRNA + 21 leu2_tRNA + 35 leuU_tRNA + 14 leuW_tRNA + 35 leuZ_tRNA + 35 lys1_tRNA + 14 met1_tRNA + 4515 mg2 + 49 phe1_tRNA + 1792 Phosphate + 28 pro1_tRNA + 14 proM_tRNA + rib_70_elo2_b1213_7_cplx + 7 ser1_tRNA + 14 ser2_tRNA + 35 serV_tRNA + 14 thr1_tRNA + 7 thr2_tRNA + 14 thr3_tRNA + 21 thrU_tRNA + 21 trpT_tRNA + 28 tyr1_tRNA + 28 val1_tRNA + 7 val2_tRNA + 35 val3_tRNA. tl_elo_b1213_7_rib2, no gene assigned.
- 4020 EF-G.GTP + 270 EF-Tu.GTP.ala1-tRNA + 30 EF-Tu.GTP.ala2-tRNA + 195 EF-Tu.GTP.arg1-tRNA + 15 EF-Tu.GTP.argU-tRNA + 180 EF-Tu.GTP.asn1-tRNA + 285 EF-Tu.GTP.asp1-tRNA + 75 EF-Tu.GTP.cysT-tRNA + 105 EF-Tu.GTP.gln1-tRNA + 60 EF-Tu.GTP.gln2-tRNA + 420 EF-Tu.GTP.glu1-tRNA + 105 EF-Tu.GTP.gly1-tRNA + 30 EF-Tu.GTP.glyT-tRNA + 15 EF-Tu.GTP.glyU-tRNA + 75 EF-Tu.GTP.hisR-tRNA + 255 EF-Tu.GTP.ile1-tRNA + 30 EF-Tu.GTP.ile2-tRNA + 255 EF-Tu.GTP.leu1-tRNA + 120 EF-Tu.GTP.leu2-tRNA + 90 EF-Tu.GTP.leuU-tRNA + 195 EF-Tu.GTP.leuZ-tRNA + 135 EF-Tu.GTP.lys1-tRNA + 75 EF-Tu.GTP.met1-tRNA + 150 EF-Tu.GTP.phe1-tRNA + 90 EF-Tu.GTP.pro1-tRNA + 60 EF-Tu.GTP.pro2-tRNA + 30 EF-Tu.GTP.proL-tRNA + 15 EF-Tu.GTP.proM-tRNA + 15 EF-Tu.GTP.ser1-tRNA + 75 EF-Tu.GTP.ser3-tRNA + 30 EF-Tu.GTP.serT-tRNA + 120 EF-Tu.GTP.serV-tRNA + 15 EF-Tu.GTP.thr1-tRNA + 15 EF-Tu.GTP.thr3-tRNA + 15 EF-Tu.GTP.thrU-tRNA + 75 EF-Tu.GTP.trpT-tRNA + 105 EF-Tu.GTP.tyr1-tRNA + 90 EF-Tu.GTP.val1-tRNA + 15 EF-Tu.GTP.val2-tRNA + 90 EF-Tu.GTP.val3-tRNA + 20100 mg2 + rib_ini_b1214_15 -> rib_70_elo1_b1214_15_cplx. tl_elo_b1214_15_rib1, no gene assigned.
- 4005 H2O + rib_70_elo1_b1214_15_cplx -> 4005 EF-G.GDP + 4005 EF-Tu.GDP + 270 ala1_tRNA + 30 ala2_tRNA + 195 arg1_tRNA + 15 argU_tRNA + 180 asn1_tRNA + 285 asp1_tRNA + 75 cysT_tRNA + 15 fmet_tRNA + 105 gln1_tRNA + 60 gln2_tRNA + 420 glu1_tRNA + 105 gly1_tRNA + 30 glyT_tRNA + 15 glyU_tRNA + 8010 H+ + 60 hisR_tRNA + 255 ile1_tRNA + 30 ile2_tRNA + 255 leu1_tRNA + 120 leu2_tRNA + 90 leuU_tRNA + 195 leuZ_tRNA + 135 lys1_tRNA + 75 met1_tRNA + 20100 mg2 + 150 phe1_tRNA + 8010 Phosphate + 90 pro1_tRNA + 60 pro2_tRNA + 30 proL_tRNA + 15 proM_tRNA + rib_70_elo2_b1214_15_cplx + 15 ser1_tRNA + 75 ser3_tRNA + 30 serT_tRNA + 120 serV_tRNA + 15 thr1_tRNA + 15 thr3_tRNA + 15 thrU_tRNA + 75 trpT_tRNA + 105 tyr1_tRNA + 90 val1_tRNA + 15 val2_tRNA + 90 val3_tRNA. tl_elo_b1214_15_rib2, no gene assigned.
- 268 EF-G.GTP + 18 EF-Tu.GTP.ala1-tRNA + 2 EF-Tu.GTP.ala2-tRNA + 13 EF-Tu.GTP.arg1-tRNA + EF-Tu.GTP.argU-tRNA + 12 EF-Tu.GTP.asn1-tRNA + 19 EF-Tu.GTP.asp1-tRNA + 5 EF-Tu.GTP.cysT-tRNA + 7 EF-Tu.GTP.gln1-tRNA + 4 EF-Tu.GTP.gln2-tRNA + 28 EF-Tu.GTP.glu1-tRNA + 7 EF-Tu.GTP.gly1-tRNA + 2 EF-Tu.GTP.glyT-tRNA + EF-Tu.GTP.glyU-tRNA + 5 EF-Tu.GTP.hisR-tRNA + 17 EF-Tu.GTP.ile1-tRNA + 2 EF-Tu.GTP.ile2-tRNA + 17 EF-Tu.GTP.leu1-tRNA + 8 EF-Tu.GTP.leu2-tRNA + 6 EF-Tu.GTP.leuU-tRNA + 13 EF-Tu.GTP.leuZ-tRNA + 9 EF-Tu.GTP.lys1-tRNA + 5 EF-Tu.GTP.met1-tRNA + 10 EF-Tu.GTP.phe1-tRNA + 6 EF-Tu.GTP.pro1-tRNA + 4 EF-Tu.GTP.pro2-tRNA + 2 EF-Tu.GTP.proL-tRNA + EF-Tu.GTP.proM-tRNA + EF-Tu.GTP.ser1-tRNA + 5 EF-Tu.GTP.ser3-tRNA + 2 EF-Tu.GTP.serT-tRNA + 8 EF-Tu.GTP.serV-tRNA + EF-Tu.GTP.thr1-tRNA + EF-Tu.GTP.thr3-tRNA + EF-Tu.GTP.thrU-tRNA + 5 EF-Tu.GTP.trpT-tRNA + 7 EF-Tu.GTP.tyr1-tRNA + 6 EF-Tu.GTP.val1-tRNA + EF-Tu.GTP.val2-tRNA + 6 EF-Tu.GTP.val3-tRNA + 1340 mg2 + rib_ini_b1214_1 -> rib_70_elo1_b1214_1_cplx. tl_elo_b1214_1_rib1, no gene assigned.
- 267 H2O + rib_70_elo1_b1214_1_cplx -> 267 EF-G.GDP + 267 EF-Tu.GDP + 18 ala1_tRNA + 2 ala2_tRNA + 13 arg1_tRNA + argU_tRNA + 12 asn1_tRNA + 19 asp1_tRNA + 5 cysT_tRNA + fmet_tRNA + 7 gln1_tRNA + 4 gln2_tRNA + 28 glu1_tRNA + 7 gly1_tRNA + 2 glyT_tRNA + glyU_tRNA + 534 H+ + 4 hisR_tRNA + 17 ile1_tRNA + 2 ile2_tRNA + 17 leu1_tRNA + 8 leu2_tRNA + 6 leuU_tRNA + 13 leuZ_tRNA + 9 lys1_tRNA + 5 met1_tRNA + 1340 mg2 + 10 phe1_tRNA + 534 Phosphate + 6 pro1_tRNA + 4 pro2_tRNA + 2 proL_tRNA + proM_tRNA + rib_70_elo2_b1214_1_cplx + ser1_tRNA + 5 ser3_tRNA + 2 serT_tRNA + 8 serV_tRNA + thr1_tRNA + thr3_tRNA + thrU_tRNA + 5 trpT_tRNA + 7 tyr1_tRNA + 6 val1_tRNA + val2_tRNA + 6 val3_tRNA. tl_elo_b1214_1_rib2, no gene assigned.
- 1876 EF-G.GTP + 126 EF-Tu.GTP.ala1-tRNA + 14 EF-Tu.GTP.ala2-tRNA + 91 EF-Tu.GTP.arg1-tRNA + 7 EF-Tu.GTP.argU-tRNA + 84 EF-Tu.GTP.asn1-tRNA + 133 EF-Tu.GTP.asp1-tRNA + 35 EF-Tu.GTP.cysT-tRNA + 49 EF-Tu.GTP.gln1-tRNA + 28 EF-Tu.GTP.gln2-tRNA + 196 EF-Tu.GTP.glu1-tRNA + 49 EF-Tu.GTP.gly1-tRNA + 14 EF-Tu.GTP.glyT-tRNA + 7 EF-Tu.GTP.glyU-tRNA + 35 EF-Tu.GTP.hisR-tRNA + 119 EF-Tu.GTP.ile1-tRNA + 14 EF-Tu.GTP.ile2-tRNA + 119 EF-Tu.GTP.leu1-tRNA + 56 EF-Tu.GTP.leu2-tRNA + 42 EF-Tu.GTP.leuU-tRNA + 91 EF-Tu.GTP.leuZ-tRNA + 63 EF-Tu.GTP.lys1-tRNA + 35 EF-Tu.GTP.met1-tRNA + 70 EF-Tu.GTP.phe1-tRNA + 42 EF-Tu.GTP.pro1-tRNA + 28 EF-Tu.GTP.pro2-tRNA + 14 EF-Tu.GTP.proL-tRNA + 7 EF-Tu.GTP.proM-tRNA + 7 EF-Tu.GTP.ser1-tRNA + 35 EF-Tu.GTP.ser3-tRNA + 14 EF-Tu.GTP.serT-tRNA + 56 EF-Tu.GTP.serV-tRNA + 7 EF-Tu.GTP.thr1-tRNA + 7 EF-Tu.GTP.thr3-tRNA + 7 EF-Tu.GTP.thrU-tRNA + 35 EF-Tu.GTP.trpT-tRNA + 49 EF-Tu.GTP.tyr1-tRNA + 42 EF-Tu.GTP.val1-tRNA + 7 EF-Tu.GTP.val2-tRNA + 42 EF-Tu.GTP.val3-tRNA + 9380 mg2 + rib_ini_b1214_7 -> rib_70_elo1_b1214_7_cplx. tl_elo_b1214_7_rib1, no gene assigned.
- 1869 H2O + rib_70_elo1_b1214_7_cplx -> 1869 EF-G.GDP + 1869 EF-Tu.GDP + 126 ala1_tRNA + 14 ala2_tRNA + 91 arg1_tRNA + 7 argU_tRNA + 84 asn1_tRNA + 133 asp1_tRNA + 35 cysT_tRNA + 7 fmet_tRNA + 49 gln1_tRNA + 28 gln2_tRNA + 196 glu1_tRNA + 49 gly1_tRNA + 14 glyT_tRNA + 7 glyU_tRNA + 3738 H+ + 28 hisR_tRNA + 119 ile1_tRNA + 14 ile2_tRNA + 119 leu1_tRNA + 56 leu2_tRNA + 42 leuU_tRNA + 91 leuZ_tRNA + 63 lys1_tRNA + 35 met1_tRNA + 9380 mg2 + 70 phe1_tRNA + 3738 Phosphate + 42 pro1_tRNA + 28 pro2_tRNA + 14 proL_tRNA + 7 proM_tRNA + rib_70_elo2_b1214_7_cplx + 7 ser1_tRNA + 35 ser3_tRNA + 14 serT_tRNA + 56 serV_tRNA + 7 thr1_tRNA + 7 thr3_tRNA + 7 thrU_tRNA + 35 trpT_tRNA + 49 tyr1_tRNA + 42 val1_tRNA + 7 val2_tRNA + 42 val3_tRNA. tl_elo_b1214_7_rib2, no gene assigned.
- 4528 EF-G.GTP + 352 EF-Tu.GTP.ala1-tRNA + 64 EF-Tu.GTP.ala2-tRNA + 160 EF-Tu.GTP.arg1-tRNA + 160 EF-Tu.GTP.asn1-tRNA + 304 EF-Tu.GTP.asp1-tRNA + 64 EF-Tu.GTP.cysT-tRNA + 176 EF-Tu.GTP.gln1-tRNA + 32 EF-Tu.GTP.gln2-tRNA + 240 EF-Tu.GTP.glu1-tRNA + 336 EF-Tu.GTP.gly1-tRNA + 32 EF-Tu.GTP.glyT-tRNA + 32 EF-Tu.GTP.glyU-tRNA + 96 EF-Tu.GTP.hisR-tRNA + 256 EF-Tu.GTP.ile1-tRNA + 272 EF-Tu.GTP.leu1-tRNA + 48 EF-Tu.GTP.leu2-tRNA + 48 EF-Tu.GTP.leuU-tRNA + 352 EF-Tu.GTP.lys1-tRNA + 144 EF-Tu.GTP.met1-tRNA + 256 EF-Tu.GTP.phe1-tRNA + 160 EF-Tu.GTP.pro1-tRNA + 16 EF-Tu.GTP.pro2-tRNA + 16 EF-Tu.GTP.proL-tRNA + 48 EF-Tu.GTP.proM-tRNA + 64 EF-Tu.GTP.ser1-tRNA + 64 EF-Tu.GTP.ser2-tRNA + 16 EF-Tu.GTP.ser3-tRNA + 80 EF-Tu.GTP.serV-tRNA + 80 EF-Tu.GTP.thr1-tRNA + 48 EF-Tu.GTP.thr2-tRNA + 64 EF-Tu.GTP.tyr1-tRNA + 288 EF-Tu.GTP.val1-tRNA + 64 EF-Tu.GTP.val2-tRNA + 96 EF-Tu.GTP.val3-tRNA + 22640 mg2 + rib_ini_b1215_16 -> rib_70_elo1_b1215_16_cplx. tl_elo_b1215_16_rib1, no gene assigned.
- 4512 H2O + rib_70_elo1_b1215_16_cplx -> 4512 EF-G.GDP + 4512 EF-Tu.GDP + 352 ala1_tRNA + 64 ala2_tRNA + 160 arg1_tRNA + 160 asn1_tRNA + 304 asp1_tRNA + 64 cysT_tRNA + 16 fmet_tRNA + 176 gln1_tRNA + 32 gln2_tRNA + 240 glu1_tRNA + 336 gly1_tRNA + 32 glyT_tRNA + 32 glyU_tRNA + 9024 H+ + 96 hisR_tRNA + 256 ile1_tRNA + 272 leu1_tRNA + 48 leu2_tRNA + 48 leuU_tRNA + 336 lys1_tRNA + 144 met1_tRNA + 22640 mg2 + 256 phe1_tRNA + 9024 Phosphate + 160 pro1_tRNA + 16 pro2_tRNA + 16 proL_tRNA + 48 proM_tRNA + rib_70_elo2_b1215_16_cplx + 64 ser1_tRNA + 64 ser2_tRNA + 16 ser3_tRNA + 80 serV_tRNA + 80 thr1_tRNA + 48 thr2_tRNA + 64 tyr1_tRNA + 288 val1_tRNA + 64 val2_tRNA + 96 val3_tRNA. tl_elo_b1215_16_rib2, no gene assigned.
- 283 EF-G.GTP + 22 EF-Tu.GTP.ala1-tRNA + 4 EF-Tu.GTP.ala2-tRNA + 10 EF-Tu.GTP.arg1-tRNA + 10 EF-Tu.GTP.asn1-tRNA + 19 EF-Tu.GTP.asp1-tRNA + 4 EF-Tu.GTP.cysT-tRNA + 11 EF-Tu.GTP.gln1-tRNA + 2 EF-Tu.GTP.gln2-tRNA + 15 EF-Tu.GTP.glu1-tRNA + 21 EF-Tu.GTP.gly1-tRNA + 2 EF-Tu.GTP.glyT-tRNA + 2 EF-Tu.GTP.glyU-tRNA + 6 EF-Tu.GTP.hisR-tRNA + 16 EF-Tu.GTP.ile1-tRNA + 17 EF-Tu.GTP.leu1-tRNA + 3 EF-Tu.GTP.leu2-tRNA + 3 EF-Tu.GTP.leuU-tRNA + 22 EF-Tu.GTP.lys1-tRNA + 9 EF-Tu.GTP.met1-tRNA + 16 EF-Tu.GTP.phe1-tRNA + 10 EF-Tu.GTP.pro1-tRNA + EF-Tu.GTP.pro2-tRNA + EF-Tu.GTP.proL-tRNA + 3 EF-Tu.GTP.proM-tRNA + 4 EF-Tu.GTP.ser1-tRNA + 4 EF-Tu.GTP.ser2-tRNA + EF-Tu.GTP.ser3-tRNA + 5 EF-Tu.GTP.serV-tRNA + 5 EF-Tu.GTP.thr1-tRNA + 3 EF-Tu.GTP.thr2-tRNA + 4 EF-Tu.GTP.tyr1-tRNA + 18 EF-Tu.GTP.val1-tRNA + 4 EF-Tu.GTP.val2-tRNA + 6 EF-Tu.GTP.val3-tRNA + 1415 mg2 + rib_ini_b1215_1 -> rib_70_elo1_b1215_1_cplx. tl_elo_b1215_1_rib1, no gene assigned.